AGORA2 Bacillus cereus VD200: Pentose and glucuronate interconversions
Organism: Bacillus cereus VD200
13 reactions and 26 genes.

reaction | equation | compartment | EC | gene rule | PMID
ABTOXy: L-arabinitol:NADP oxidoreductase | L-arabinitol + Nicotinamide adenine dinucleotide phosphate <=> L-arabinose + proton + Nicotinamide adenine dinucleotide phosphate - reduced | cytosol | 1.1.1.21 | IKG_RS25560 or IKG_RS00595 or IKG_RS16635 or IKG_RS20505 | -
ARAI: L-arabinose isomerase | L-arabinose <=> L-Ribulose | cytosol | 5.3.1.4 | IKG_RS15860 or IKG_RS14235 | -
DDGLK: 2-dehydro-3-deoxygluconokinase | 2-Dehydro-3-deoxy-D-gluconate + ATP => 2-Dehydro-3-deoxy-D-gluconate 6-phosphate + ADP + proton | cytosol | 2.7.1.178, 2.7.1.45 | IKG_RS03340 | -
DRIBI: D ribose aldose ketose isomerase | D-ribose <=> D-ribulose | cytosol | - | IKG_RS05860 | -
GLACOR: L-Galactono-1,4-lactone:oxygen 3-oxidoreductase | L-Galactono-1,4-lactone + O2 <=> L-ascorbate + Hydrogen peroxide + proton | cytosol | - | WP_001228071.1 or WP_000860347.1 | -
GLHAH: D-Galactono-1,4-lactone hydroxyacylhydrolase | gamma-D-Galactonolactone + Water <=> D-Galactonate + proton | cytosol | - | WP_001254073.1 | -
GLRNTPT: ATP:D-galacturonate 1-phosphotransferase | ATP + D-Galacturonate <=> ADP + D-Galacturonate 1-phosphate | cytosol | - | IKG_RS14695 or WP_000537078.1 or IKG_RS14350 or WP_001080563.1 or WP_000106114.1 | -
GUI1: glucuronate isomerase (D-glucuronate) | D-glucuronate <=> D-Fructuronate | cytosol | 5.3.1.12 | WP_000402301.1 | -
GUI2: glucuronate isomerase (D-galacturonate) | D-Galacturonate <=> D-Tagaturonate | cytosol | 5.3.1.12 | WP_000402301.1 | -
RB5PE: L-ribulose-5-phosphate 3-epimerase | L-Ribulose 5-phosphate <=> L-Xylulose 5-phosphate | cytosol | 5.1.3.22, 5.-.-.- | 1053244.3.3770_38.peg | -
UCPGPT: UDP galactose:undecaprenyl-phosphate galactose phosphotransferase | Undecaprenyl phosphate + UDP-D-galactose(2-) <=> alpha-D-Galactosyl-diphosphoundecaprenol + UMP | cytosol | - | IKG_RS26480 or IKG_RS28250 or IKG_RS07650 | -
UDPGDr: UDPglucoseNAD+ oxidoreductase | Water + 2 Nicotinamide adenine dinucleotide + UDPglucose <=> 3 proton + 2 Nicotinamide adenine dinucleotide - reduced + UDP-D-glucuronate | cytosol | 1.1.1.22 | IKG_RS02045 or WP_000704936.1 or IKG_RS26125 | -
XYLI1: xylose isomerase | aldehydo-D-xylose <=> D-xylulose | cytosol | 5.3.1.5 | IKG_RS24685 or WP_000103654.1 | -

Genes: IKG_RS25560, IKG_RS00595, IKG_RS16635, IKG_RS20505, IKG_RS15860, IKG_RS14235, IKG_RS03340, IKG_RS05860, WP_001228071.1, WP_000860347.1, WP_001254073.1, IKG_RS14695, WP_000537078.1, IKG_RS14350, WP_001080563.1, WP_000106114.1, WP_000402301.1, 1053244.3.3770_38.peg, IKG_RS26480, IKG_RS28250, IKG_RS07650, IKG_RS02045, WP_000704936.1, IKG_RS26125, IKG_RS24685, WP_000103654.1